Glycerophospholipid metabolism in Bacteroides finegoldii DSM 17565
Subsystem of AGORA2 Bacteroides finegoldii DSM 17565, a genome-scale metabolic model of Bacteroides finegoldii DSM 17565, version 2.01. It holds 96 reactions and 16 genes.

1. 1-tetradecanoyl-sn-glycerol 3-phosphate O-acyltransferase (n-C12:0), EC 2.3.1.51
   1-acyl-sn-glycerol 3-phosphate(2-) + Dodecanoyl-ACP (n-C12:0ACP) → acyl carrier protein + 1,2-didodecanoyl-sn-glycerol 3-phosphate  (cytosol)
   Genes: 483215.6.peg.1106 or 483215.6.peg.2524

2. 2-methylbutanoyl-CoA[acyl-carrier-protein] transferase, EC 2.3.1.180
   2-methylbutanoyl-CoA(4-) + acyl carrier protein ⇌ 2-methylbutanoyl-ACP,2-methylbutyryl-ACP + CoA  (cytosol)
   Genes: 483215.6.peg.375

3. 14-methyl-hexa-decanoyl-ACP[acyl-carrier-protein] transferase, EC 2.3.1.180
   14-methyl-hexa-decanoyl-ACP + CoA ⇌ acyl carrier protein + fa12coa,Anteiso-C17:0 CoA Anteisoheptadecanoyl-CoA  (cytosol)
   Genes: 483215.6.peg.375

4. 12-methyl-tetra-decanoyl-ACP[acyl-carrier-protein] transferase, EC 2.3.1.180
   12-methyl-tetra-decanoyl-ACP + CoA ⇌ acyl carrier protein + fa4coa,Anteiso-C15:0 CoA Anteisopentadecanoyl-CoA  (cytosol)
   Genes: 483215.6.peg.375

5. 2-methylpropionyl-CoA[acyl-carrier-protein] transferase, EC 2.3.1.180
   acyl carrier protein + isobutyryl-CoA(4-) ⇌ 2-methylpropionyl-ACP,isobutyryl-ACP + CoA  (cytosol)
   Genes: 483215.6.peg.375

6. 14-methyl-pentadecanoyl-ACP[acyl-carrier-protein] transferase, EC 2.3.1.180
   14-methyl-pentadecanoyl-ACP + CoA ⇌ acyl carrier protein + fa6coa,Iso-C16:0 CoA Isohexadecanoyl-CoA  (cytosol)
   Genes: 483215.6.peg.375

7. 15-methyl-hexa-decanoyl-ACP[acyl-carrier-protein] transferase, EC 2.3.1.180
   15-methyl-hexa-decanoyl-ACP + CoA ⇌ acyl carrier protein + fa11coa, Iso-C17:0 CoA Isoheptadecanoyl-CoA  (cytosol)
   Genes: 483215.6.peg.375

8. 13-methyl-tetra-decanoyl-ACP[acyl-carrier-protein] transferase, EC 2.3.1.180
   13-methyl-tetra-decanoyl-ACP + CoA ⇌ acyl carrier protein + fa3coa,Iso-C15:0 CoA Isopentadecanoyl-CoA  (cytosol)
   Genes: 483215.6.peg.375

9. 12-methyl-tridecanoyl-ACP[acyl-carrier-protein] transferase, EC 2.3.1.180
   12-methyl-tridecanoyl-ACP + CoA ⇌ acyl carrier protein + fa1coa,Iso-C14:0 CoA Isotetradecanoyl-CoA  (cytosol)
   Genes: 483215.6.peg.375

10. 3-methylbutanoyl-CoA[acyl-carrier-protein] transferase, EC 2.3.1.180
   acyl carrier protein + Isovaleryl-CoA ⇌ 3-methylbutanoyl-ACP,isovaleryl-ACP + CoA  (cytosol)
   Genes: 483215.6.peg.375

11. hexadecanoyl-ACP[acyl-carrier-protein] transferase, EC 2.3.1.180
   CoA + Palmitoyl-ACP (n-C16:0ACP) ⇌ acyl carrier protein + Palmitoyl-CoA (n-C16:0CoA)  (cytosol)
   Genes: 483215.6.peg.375

12. stearyl-ACP[acyl-carrier-protein] transferase, EC 2.3.1.180
   CoA + Octadecanoyl-ACP (n-C18:0ACP) ⇌ acyl carrier protein + Stearoyl-CoA (n-C18:0CoA)  (cytosol)
   Genes: 483215.6.peg.375

13. tetradecanoyl-ACP[acyl-carrier-protein] transferase, EC 2.3.1.180
   CoA + Myristoyl-ACP (n-C14:0ACP) ⇌ acyl carrier protein + Tetradecanoyl-CoA (n-C14:0CoA)  (cytosol)
   Genes: 483215.6.peg.375

14. myristoyl-1-acylglycerol-3-phosphate O-acyltransferase, EC 2.3.1.51
   1-tetradecanoyl-sn-glycerol 3-phosphate + Tetradecanoyl-CoA (n-C14:0CoA) → CoA + 1,2-ditetradecanoyl-sn-glycerol 3-phosphate  (cytosol)
   Genes: 483215.6.peg.1106 or 483215.6.peg.2524

15. CDP-diacylglycerol synthetase (n-C14:0), EC 2.7.7.41
   CTP + H+ + 1,2-ditetradecanoyl-sn-glycerol 3-phosphate → CDP-1,2-ditetradecanoylglycerol + Diphosphate  (cytosol)
   Genes: 483215.6.peg.1105 or 483215.6.peg.648

16. Phosphatidylglycerol synthase (n-C14:0), EC 2.7.8.5
   CDP-1,2-ditetradecanoylglycerol + Glycerol 3-phosphate → CMP + H+ + Phosphatidylglycerophosphate (ditetradecanoyl, n-C14:0)  (cytosol)
   Genes: 483215.6.peg.1104

17. Phosphatidylserine syntase (n-C14:0), EC 2.7.8.8
   CDP-1,2-ditetradecanoylglycerol + L-serine → CMP + H+ + phosphatidylserine (ditetradecanoyl, n-C14:0)  (cytosol)
   Genes: 483215.6.peg.3910

18. Phosphatidylserine decarboxylase (n-C14:0), EC 4.1.1.65
   H+ + phosphatidylserine (ditetradecanoyl, n-C14:0) → CO2 + phosphatidylethanolamine (ditetradecanoyl, n-C14:0)  (cytosol)
   Genes: 483215.6.peg.3909

19. stearoyl-1-acylglycerol-3-phosphate O-acyltransferase, EC 2.3.1.51
   1-octadecanoyl-sn-glycerol 3-phosphate + Stearoyl-CoA (n-C18:0CoA) → CoA + 1,2-dioctadecanoyl-sn-glycerol 3-phosphate  (cytosol)
   Genes: 483215.6.peg.1106 or 483215.6.peg.2524

20. CDP-diacylglycerol synthetase (n-C18:0), EC 2.7.7.41
   CTP + H+ + 1,2-dioctadecanoyl-sn-glycerol 3-phosphate → CDP-1,2-dioctadecanoylglycerol + Diphosphate  (cytosol)
   Genes: 483215.6.peg.1105 or 483215.6.peg.648

21. Phosphatidylglycerol synthase (n-C18:0), EC 2.7.8.5
   CDP-1,2-dioctadecanoylglycerol + Glycerol 3-phosphate → CMP + H+ + Phosphatidylglycerophosphate (dioctadecanoyl, n-C18:0)  (cytosol)
   Genes: 483215.6.peg.1104

22. Phosphatidylserine syntase (n-C18:0), EC 2.7.8.8
   CDP-1,2-dioctadecanoylglycerol + L-serine → CMP + H+ + phosphatidylserine (dioctadecanoyl, n-C18:0)  (cytosol)
   Genes: 483215.6.peg.3910

23. Phosphatidylserine decarboxylase (n-C18:0), EC 4.1.1.65
   H+ + phosphatidylserine (dioctadecanoyl, n-C18:0) → CO2 + phosphatidylethanolamine (dioctadecanoyl, n-C18:0)  (cytosol)
   Genes: 483215.6.peg.3909

24. palmitoyl-1-acylglycerol-3-phosphate O-acyltransferase, EC 2.3.1.51
   1-hexadecanoyl-sn-glycerol 3-phosphate + Palmitoyl-CoA (n-C16:0CoA) → CoA + 1,2-dihexadecanoyl-sn-glycerol 3-phosphate  (cytosol)
   Genes: 483215.6.peg.1106 or 483215.6.peg.2524

25. CDP-diacylglycerol synthetase (n-C16:0), EC 2.7.7.41
   CTP + H+ + 1,2-dihexadecanoyl-sn-glycerol 3-phosphate → CDP-1,2-dihexadecanoylglycerol + Diphosphate  (cytosol)
   Genes: 483215.6.peg.1105 or 483215.6.peg.648

26. Phosphatidylglycerol synthase (n-C16:0), EC 2.7.8.5
   CDP-1,2-dihexadecanoylglycerol + Glycerol 3-phosphate → CMP + H+ + Phosphatidylglycerophosphate (dihexadecanoyl, n-C16:0)  (cytosol)
   Genes: 483215.6.peg.1104

27. Phosphatidylserine syntase (n-C16:0), EC 2.7.8.8
   CDP-1,2-dihexadecanoylglycerol + L-serine → CMP + H+ + phosphatidylserine (dihexadecanoyl, n-C16:0)  (cytosol)
   Genes: 483215.6.peg.3910

28. Phosphatidylserine decarboxylase (n-C16:0), EC 4.1.1.65
   H+ + phosphatidylserine (dihexadecanoyl, n-C16:0) → CO2 + phosphatidylethanolamine (dihexadecanoyl, n-C16:0)  (cytosol)
   Genes: 483215.6.peg.3909

29. isotetradecanoyl-1-acylglycerol-3-phosphate O-acyltransferase, EC 2.3.1.51
   1-isotetradecanoyl-sn-glycerol 3-phosphate (12-methyl-tridecanoyl, iso-C14) + fa1coa,Iso-C14:0 CoA Isotetradecanoyl-CoA → CoA + H+ + 1,2-diisotetradecanoyl-sn-glycerol 3-phosphate (12-methyl-tridecanoyl, iso-C14)  (cytosol)
   Genes: 483215.6.peg.1106 or 483215.6.peg.2524

30. isotetradecanoyl-phosphatidate cytidylyltransferase, EC 2.7.7.41
   CTP + H+ + 1,2-diisotetradecanoyl-sn-glycerol 3-phosphate (12-methyl-tridecanoyl, iso-C14) → CDP-1,2-diisotetradecanoylglycerol (12-methyl-tridecanoyl, iso-C14) + Diphosphate  (cytosol)
   Genes: 483215.6.peg.1105 or 483215.6.peg.648

31. isotetradecanoyl-CDPdiacylglycerolsn-glycerol-3-phosphate 3-phosphatidyltransferase, EC 2.7.8.5
   CDP-1,2-diisotetradecanoylglycerol (12-methyl-tridecanoyl, iso-C14) + Glycerol 3-phosphate → CMP + H+ + Phosphatidylglycerophosphate (12-methyltridecanoyl, iso-C14)  (cytosol)
   Genes: 483215.6.peg.1104

32. isotetradecanoyl-CDPdiacylglycerol-serine O-phosphatidyltransferase, EC 2.7.8.8
   CDP-1,2-diisotetradecanoylglycerol (12-methyl-tridecanoyl, iso-C14) + L-serine → CMP + H+ + Phosphatidylserine (12-methyl-tridecanoyl, iso-C14)  (cytosol)
   Genes: 483215.6.peg.3910

33. isotetradecanoyl-phosphatidylserine decarboxylase, EC 4.1.1.65
   H+ + Phosphatidylserine (12-methyl-tridecanoyl, iso-C14) → CO2 + Phosphatidylethanolamine (12-methyl-tridecanoyl, iso-C14)  (cytosol)
   Genes: 483215.6.peg.3909

34. isopentadecanoyl-1-acylglycerol-3-phosphate O-acyltransferase, EC 2.3.1.51
   1-isopentadecanoyl-sn-glycerol 3-phosphate (13-methyl-tetradecanoyl, iso-C15) + fa3coa,Iso-C15:0 CoA Isopentadecanoyl-CoA → CoA + H+ + 1,2-diisopentadecanoyl-sn-glycerol 3-phosphate (13-methyl-tetradecanoyl, iso-C15)  (cytosol)
   Genes: 483215.6.peg.1106 or 483215.6.peg.2524

35. isopentadecanoyl-phosphatidate cytidylyltransferase, EC 2.7.7.41
   CTP + H+ + 1,2-diisopentadecanoyl-sn-glycerol 3-phosphate (13-methyl-tetradecanoyl, iso-C15) → CDP-1,2-diisopentadecanoylglycerol (13-methyl-tetradecanoyl, iso-C15) + Diphosphate  (cytosol)
   Genes: 483215.6.peg.1105 or 483215.6.peg.648

36. isopentadecanoyl-CDPdiacylglycerolsn-glycerol-3-phosphate 3-phosphatidyltransferase, EC 2.7.8.5
   CDP-1,2-diisopentadecanoylglycerol (13-methyl-tetradecanoyl, iso-C15) + Glycerol 3-phosphate → CMP + H+ + Phosphatidylglycerophosphate (13-methyltetradecanoyl, iso-C15)  (cytosol)
   Genes: 483215.6.peg.1104

37. isopentadecanoyl-CDPdiacylglycerol-serine O-phosphatidyltransferase, EC 2.7.8.8
   CDP-1,2-diisopentadecanoylglycerol (13-methyl-tetradecanoyl, iso-C15) + L-serine → CMP + H+ + Phosphatidylserine (13-methyl-tetradecanoyl, iso-C15)  (cytosol)
   Genes: 483215.6.peg.3910

38. isopentadecanoyl-phosphatidylserine decarboxylase, EC 4.1.1.65
   H+ + Phosphatidylserine (13-methyl-tetradecanoyl, iso-C15) → CO2 + Phosphatidylethanolamine (13-methyl-tetradecanoyl, iso-C15)  (cytosol)
   Genes: 483215.6.peg.3909

39. isoheptadecanoyl-1-acylglycerol-3-phosphate O-acyltransferase, EC 2.3.1.51
   1-isoheptadecanoyl-sn-glycerol 3-phosphate (15-methyl-hexadecanoyl, iso-C17) + fa11coa, Iso-C17:0 CoA Isoheptadecanoyl-CoA → CoA + 1,2-diisoheptadecanoyl-sn-glycerol 3-phosphate (15-methyl-hexadecanoyl, iso-C17)  (cytosol)
   Genes: 483215.6.peg.1106 or 483215.6.peg.2524

40. isoheptadecanoyl-phosphatidate cytidylyltransferase, EC 2.7.7.41
   CTP + H+ + 1,2-diisoheptadecanoyl-sn-glycerol 3-phosphate (15-methyl-hexadecanoyl, iso-C17) → CDP-1,2-diisoheptadecanoylglycerol (15-methyl-hexadecanoyl, iso-C17) + Diphosphate  (cytosol)
   Genes: 483215.6.peg.1105 or 483215.6.peg.648

41. isoheptadecanoyl-CDPdiacylglycerolsn-glycerol-3-phosphate 3-phosphatidyltransferase, EC 2.7.8.5
   CDP-1,2-diisoheptadecanoylglycerol (15-methyl-hexadecanoyl, iso-C17) + Glycerol 3-phosphate → CMP + H+ + Phosphatidylglycerophosphate (15-methyl-hexadecanoyl, iso-C17)  (cytosol)
   Genes: 483215.6.peg.1104

42. isoheptadecanoyl-CDPdiacylglycerol-serine O-phosphatidyltransferase, EC 2.7.8.8
   CDP-1,2-diisoheptadecanoylglycerol (15-methyl-hexadecanoyl, iso-C17) + L-serine → CMP + H+ + Phosphatidylserine (15-methyl-hexadecanoyl, iso-C17)  (cytosol)
   Genes: 483215.6.peg.3910

43. isoheptadecanoyl-phosphatidylserine decarboxylase, EC 4.1.1.65
   H+ + Phosphatidylserine (15-methyl-hexadecanoyl, iso-C17) → CO2 + Phosphatidylethanolamine (15-methyl-hexadecanoyl, iso-C17)  (cytosol)
   Genes: 483215.6.peg.3909

44. isohexadecanoyl-1-acylglycerol-3-phosphate O-acyltransferase, EC 2.3.1.51
   1-isohexadecanoyl-sn-glycerol 3-phosphate (14-methyl-pentadecanoyl, iso-C16) + fa6coa,Iso-C16:0 CoA Isohexadecanoyl-CoA → CoA + H+ + 1,2-diisohexadecanoyl-sn-glycerol 3-phosphate (14-methyl-pentadecanoyl, iso-C16)  (cytosol)
   Genes: 483215.6.peg.1106 or 483215.6.peg.2524

45. isohexadecanoyl-phosphatidate cytidylyltransferase, EC 2.7.7.41
   CTP + H+ + 1,2-diisohexadecanoyl-sn-glycerol 3-phosphate (14-methyl-pentadecanoyl, iso-C16) → CDP-1,2-diisohexadecanoylglycerol (14-methyl-pentadecanoyl, iso-C16) + Diphosphate  (cytosol)
   Genes: 483215.6.peg.1105 or 483215.6.peg.648

46. isohexadecanoyl-CDPdiacylglycerolsn-glycerol-3-phosphate 3-phosphatidyltransferase, EC 2.7.8.5
   CDP-1,2-diisohexadecanoylglycerol (14-methyl-pentadecanoyl, iso-C16) + Glycerol 3-phosphate → CMP + H+ + Phosphatidylglycerophosphate (14-methylpentadecanoyl, iso-C16)  (cytosol)
   Genes: 483215.6.peg.1104

47. isohexadecanoyl-CDPdiacylglycerol-serine O-phosphatidyltransferase, EC 2.7.8.8
   CDP-1,2-diisohexadecanoylglycerol (14-methyl-pentadecanoyl, iso-C16) + L-serine → CMP + H+ + Phosphatidylserine (14-methyl-pentadecanoyl, iso-C16)  (cytosol)
   Genes: 483215.6.peg.3910

48. isohexadecanoyl-phosphatidylserine decarboxylase, EC 4.1.1.65
   H+ + Phosphatidylserine (14-methyl-pentadecanoyl, iso-C16) → CO2 + Phosphatidylethanolamine (14-methyl-pentadecanoyl, iso-C16)  (cytosol)
   Genes: 483215.6.peg.3909

49. anteisopentadecanoyl-1-acylglycerol-3-phosphate O-acyltransferase, EC 2.3.1.51
   1-anteisopentadecanoyl-sn-glycerol 3-phosphate (12-methyl-tetradecanoyl, anteiso-C15) + fa4coa,Anteiso-C15:0 CoA Anteisopentadecanoyl-CoA → CoA + H+ + 1,2-dianteisopentadecanoyl-sn-glycerol 3-phosphate (12-methyl-tetradecanoyl, anteiso-C15)  (cytosol)
   Genes: 483215.6.peg.1106 or 483215.6.peg.2524

50. anteisopentadecanoyl-phosphatidate cytidylyltransferase, EC 2.7.7.41
   CTP + H+ + 1,2-dianteisopentadecanoyl-sn-glycerol 3-phosphate (12-methyl-tetradecanoyl, anteiso-C15) → CDP-1,2-dianteisopentadecanoylglycerol (12-methyl-tetradecanoyl, anteiso-C15) + Diphosphate  (cytosol)
   Genes: 483215.6.peg.1105 or 483215.6.peg.648

51. anteisopentadecanoyl-CDPdiacylglycerolsn-glycerol-3-phosphate 3-phosphatidyltransferase, EC 2.7.8.5
   CDP-1,2-dianteisopentadecanoylglycerol (12-methyl-tetradecanoyl, anteiso-C15) + Glycerol 3-phosphate → CMP + H+ + Phosphatidylglycerophosphate (12-methyl-tetradecanoyl, anteiso-C15)  (cytosol)
   Genes: 483215.6.peg.1104

52. anteisopentadecanoyl-CDPdiacylglycerol-serine O-phosphatidyltransferase, EC 2.7.8.8
   CDP-1,2-dianteisopentadecanoylglycerol (12-methyl-tetradecanoyl, anteiso-C15) + L-serine → CMP + H+ + Phosphatidylserine (12-methyl-tetradecanoyl, anteiso-C15)  (cytosol)
   Genes: 483215.6.peg.3910

53. anteisopentadecanoyl-phosphatidylserine decarboxylase, EC 4.1.1.65
   H+ + Phosphatidylserine (12-methyl-tetradecanoyl, anteiso-C15) → CO2 + Phosphatidylethanolamine (12-methyl-tetradecanoyl, anteiso-C15)  (cytosol)
   Genes: 483215.6.peg.3909

54. anteisoheptadecanoyl-1-acylglycerol-3-phosphate O-acyltransferase, EC 2.3.1.51
   1-anteisoheptadecanoyl-sn-glycerol 3-phosphate (14-methyl-hexadecanoyl, anteiso-C17) + fa12coa,Anteiso-C17:0 CoA Anteisoheptadecanoyl-CoA → CoA + 1,2-dianteisoheptadecanoyl-sn-glycerol 3-phosphate (14-methyl-hexadecanoyl, anteiso-C17)  (cytosol)
   Genes: 483215.6.peg.1106 or 483215.6.peg.2524

55. anteisoheptadecanoyl-phosphatidate cytidylyltransferase, EC 2.7.7.41
   CTP + H+ + 1,2-dianteisoheptadecanoyl-sn-glycerol 3-phosphate (14-methyl-hexadecanoyl, anteiso-C17) → CDP-1,2-dianteisoheptadecanoylglycerol (14-methyl-hexadecanoyl, anteiso-C17) + Diphosphate  (cytosol)
   Genes: 483215.6.peg.1105 or 483215.6.peg.648

56. anteisoheptadecanoyl-CDPdiacylglycerolsn-glycerol-3-phosphate 3-phosphatidyltransferase, EC 2.7.8.5
   CDP-1,2-dianteisoheptadecanoylglycerol (14-methyl-hexadecanoyl, anteiso-C17) + Glycerol 3-phosphate → CMP + H+ + Phosphatidylglycerophosphate (14-methyl-hexadecanoyl, anteiso-C17)  (cytosol)
   Genes: 483215.6.peg.1104

57. anteisoheptadecanoyl-CDPdiacylglycerol-serine O-phosphatidyltransferase, EC 2.7.8.8
   CDP-1,2-dianteisoheptadecanoylglycerol (14-methyl-hexadecanoyl, anteiso-C17) + L-serine → CMP + H+ + Phosphatidylserine (14-methyl-hexadecanoyl, anteiso-C17)  (cytosol)
   Genes: 483215.6.peg.3910

58. anteisoheptadecanoyl-phosphatidylserine decarboxylase, EC 4.1.1.65
   H+ + Phosphatidylserine (14-methyl-hexadecanoyl, anteiso-C17) → CO2 + Phosphatidylethanolamine (14-methyl-hexadecanoyl, anteiso-C17)  (cytosol)
   Genes: 483215.6.peg.3909

59. CDP-diacylglycerol synthetase (n-C12:0), EC 2.7.7.41
   CTP + H+ + 1,2-didodecanoyl-sn-glycerol 3-phosphate → CDP-1,2-didodecanoylglycerol + Diphosphate  (cytosol)
   Genes: 483215.6.peg.1105 or 483215.6.peg.648

60. Phosphatidylglycerol synthase (n-C12:0), EC 2.7.8.5
   CDP-1,2-didodecanoylglycerol + Glycerol 3-phosphate → CMP + H+ + Phosphatidylglycerophosphate (didodecanoyl, n-C12:0)  (cytosol)
   Genes: 483215.6.peg.1104

61. Phosphatidylserine syntase (n-C12:0), EC 2.7.8.8
   CDP-1,2-didodecanoylglycerol + L-serine → CMP + H+ + phosphatidylserine (didodecanoyl, n-C12:0)  (cytosol)
   Genes: 483215.6.peg.3910

62. Phosphatidylserine decarboxylase (n-C12:0), EC 4.1.1.65
   H+ + phosphatidylserine (didodecanoyl, n-C12:0) → CO2 + phosphatidylethanolamine (didodecanoyl, n-C12:0)  (cytosol)
   Genes: 483215.6.peg.3909

63. 1-tetradecanoyl-sn-glycerol 3-phosphate O-acyltransferase (n-C14:0), EC 2.3.1.51
   1-tetradecanoyl-sn-glycerol 3-phosphate + Myristoyl-ACP (n-C14:0ACP) → acyl carrier protein + 1,2-ditetradecanoyl-sn-glycerol 3-phosphate  (cytosol)
   Genes: 483215.6.peg.1106 or 483215.6.peg.2524

64. 1-tetradec-7-enoyl-sn-glycerol 3-phosphate O-acyltransferase (n-C14:1), EC 2.3.1.51
   1-tetradec-7-enoyl-sn-glycerol 3-phosphate + cis-tetradec-7-enoyl-[acyl-carrier protein] (n-C14:1) → acyl carrier protein + 1,2-ditetradec-7-enoyl-sn-glycerol 3-phosphate  (cytosol)
   Genes: 483215.6.peg.1106 or 483215.6.peg.2524

65. CDP-diacylglycerol synthetase (n-C14:1), EC 2.7.7.41
   CTP + H+ + 1,2-ditetradec-7-enoyl-sn-glycerol 3-phosphate → CDP-1,2-ditetradec-7-enoylglycerol + Diphosphate  (cytosol)
   Genes: 483215.6.peg.1105 or 483215.6.peg.648

66. Phosphatidylglycerol synthase (n-C14:1), EC 2.7.8.5
   CDP-1,2-ditetradec-7-enoylglycerol + Glycerol 3-phosphate → CMP + H+ + Phosphatidylglycerophosphate (ditetradec-7-enoyl, n-C14:1)  (cytosol)
   Genes: 483215.6.peg.1104

67. Phosphatidylserine syntase (n-C14:1), EC 2.7.8.8
   CDP-1,2-ditetradec-7-enoylglycerol + L-serine → CMP + H+ + phosphatidylserine (ditetradec-7-enoyl, n-C14:1)  (cytosol)
   Genes: 483215.6.peg.3910

68. Phosphatidylserine decarboxylase (n-C14:1), EC 4.1.1.65
   H+ + phosphatidylserine (ditetradec-7-enoyl, n-C14:1) → CO2 + phosphatidylethanolamine (ditetradec-7-enoyl, n-C14:1)  (cytosol)
   Genes: 483215.6.peg.3909

69. 1-hexadecanoyl-sn-glycerol 3-phosphate O-acyltransferase (n-C16:0), EC 2.3.1.51
   1-hexadecanoyl-sn-glycerol 3-phosphate + Palmitoyl-ACP (n-C16:0ACP) → acyl carrier protein + 1,2-dihexadecanoyl-sn-glycerol 3-phosphate  (cytosol)
   Genes: 483215.6.peg.1106 or 483215.6.peg.2524

70. 1-hexadec-7-enoyl-sn-glycerol 3-phosphate O-acyltransferase (n-C16:1), EC 2.3.1.51
   1-hexadec-9-enoyl-sn-glycerol 3-phosphate + cis-hexadec-9-enoyl-[acyl-carrier protein] (n-C16:1) → acyl carrier protein + 1,2-dihexadec-9-enoyl-sn-glycerol 3-phosphate  (cytosol)
   Genes: 483215.6.peg.1106 or 483215.6.peg.2524

71. CDP-diacylglycerol synthetase (n-C16:1), EC 2.7.7.41
   CTP + H+ + 1,2-dihexadec-9-enoyl-sn-glycerol 3-phosphate → CDP-1,2-dihexadec-9-enoylglycerol + Diphosphate  (cytosol)
   Genes: 483215.6.peg.1105 or 483215.6.peg.648

72. Phosphatidylglycerol synthase (n-C16:1), EC 2.7.8.5
   CDP-1,2-dihexadec-9-enoylglycerol + Glycerol 3-phosphate → CMP + H+ + Phosphatidylglycerophosphate (dihexadec-9-enoyl, n-C16:1)  (cytosol)
   Genes: 483215.6.peg.1104

73. Phosphatidylserine syntase (n-C16:1), EC 2.7.8.8
   CDP-1,2-dihexadec-9-enoylglycerol + L-serine → CMP + H+ + phosphatidylserine (dihexadec-9-enoyl, n-C16:1)  (cytosol)
   Genes: 483215.6.peg.3910

74. Phosphatidylserine decarboxylase (n-C16:1), EC 4.1.1.65
   H+ + phosphatidylserine (dihexadec-9-enoyl, n-C16:1) → CO2 + phosphatidylethanolamine (dihexadec-9enoyl, n-C16:1)  (cytosol)
   Genes: 483215.6.peg.3909

75. 1-octadecanoyl-sn-glycerol 3-phosphate O-acyltransferase (n-C18:0), EC 2.3.1.51
   1-octadecanoyl-sn-glycerol 3-phosphate + Octadecanoyl-ACP (n-C18:0ACP) → acyl carrier protein + 1,2-dioctadecanoyl-sn-glycerol 3-phosphate  (cytosol)
   Genes: 483215.6.peg.1106 or 483215.6.peg.2524

76. 1-octadec-7-enoyl-sn-glycerol 3-phosphate O-acyltransferase (n-C18:1), EC 2.3.1.51
   1-octadec-11-enoyl-sn-glycerol 3-phosphate + cis-octadec-11-enoyl-[acyl-carrier protein] (n-C18:1) → acyl carrier protein + 1,2-dioctadec-11-enoyl-sn-glycerol 3-phosphate  (cytosol)
   Genes: 483215.6.peg.1106 or 483215.6.peg.2524

77. CDP-diacylglycerol synthetase (n-C18:1), EC 2.7.7.41
   CTP + H+ + 1,2-dioctadec-11-enoyl-sn-glycerol 3-phosphate → CDP-1,2-dioctadec-11-enoylglycerol + Diphosphate  (cytosol)
   Genes: 483215.6.peg.1105 or 483215.6.peg.648

78. Phosphatidylglycerol synthase (n-C18:1), EC 2.7.8.5
   CDP-1,2-dioctadec-11-enoylglycerol + Glycerol 3-phosphate → CMP + H+ + Phosphatidylglycerophosphate (dioctadec-11-enoyl, n-C18:1)  (cytosol)
   Genes: 483215.6.peg.1104

79. Phosphatidylserine syntase (n-C18:1), EC 2.7.8.8
   CDP-1,2-dioctadec-11-enoylglycerol + L-serine → CMP + H+ + phosphatidylserine (dioctadec-11-enoyl, n-C18:1)  (cytosol)
   Genes: 483215.6.peg.3910

80. Phosphatidylserine decarboxylase (n-C18:1), EC 4.1.1.65
   H+ + phosphatidylserine (dioctadec-11-enoyl, n-C18:1) → CO2 + phosphatidylethanolamine (dioctadec-11-enoyl, n-C18:1)  (cytosol)
   Genes: 483215.6.peg.3909

81. 6-carboxyhexanoate-CoA ligase, EC 6.2.1.14
   ATP + CoA + Pimelate → AMP + Pimeloyl-CoA + Diphosphate  (cytosol)

82. myristoyl-cardiolipin synthase, EC 2.7.8.-
   2 Phosphatidylglycerol (ditetradecanoyl, n-C14:0) ⇌ cardiolipin (tetratetradecanoyl, n-C14:0) + Glycerol  (cytosol)
   Genes: 483215.6.peg.1523 or 483215.6.peg.682

83. palmitoyl-cardiolipin synthase, EC 2.7.8.-
   2 Phosphatidylglycerol (dihexadecanoyl, n-C16:0) ⇌ cardiolipin (tetrahexadecanoyl, n-C16:0) + Glycerol  (cytosol)
   Genes: 483215.6.peg.1523 or 483215.6.peg.682

84. stearoyl-cardiolipin synthase, EC 2.7.8.-
   2 Phosphatidylglycerol (dioctadecanoyl, n-C18:0) ⇌ cardiolipin (tetraoctadecanoyl, n-C18:0) + Glycerol  (cytosol)
   Genes: 483215.6.peg.1523 or 483215.6.peg.682

85. anteisopentadecanoyl-cardiolipin synthase, EC 2.7.8.-
   2 Phosphatidylglycerol (12-methyl-tetradecanoyl, anteiso-C15) ⇌ cardiolipin (12-methyl-tetradecanoyl, anteiso-C15) + Glycerol  (cytosol)
   Genes: 483215.6.peg.1523 or 483215.6.peg.682

86. anteisoheptadecanoyl-cardiolipin synthase, EC 2.7.8.-
   2 Phosphatidylglycerol (14-methyl-hexadecanoyl, anteiso-C17) ⇌ cardiolipin (14-methyl-hexadecanoyl, anteiso-C17) + Glycerol  (cytosol)
   Genes: 483215.6.peg.1523 or 483215.6.peg.682

87. isotetradecanoyl-cardiolipin synthase, EC 2.7.8.-
   2 Phosphatidylglycerol (12-methyltridecanoyl, iso-C14) ⇌ cardiolipin (12-methyl-tridecanoyl, iso-C14) + Glycerol  (cytosol)
   Genes: 483215.6.peg.1523 or 483215.6.peg.682

88. isopentadecanoyl-cardiolipin synthase, EC 2.7.8.-
   2 Phosphatidylglycerol (13-methyltetradecanoyl, iso-C15) ⇌ cardiolipin (13-methyl-tetradecanoyl, iso-C15) + Glycerol  (cytosol)
   Genes: 483215.6.peg.1523 or 483215.6.peg.682

89. isohexadecanoyl-cardiolipin synthase, EC 2.7.8.-
   2 Phosphatidylglycerol (14-methylpentadecanoyl, iso-C16) ⇌ cardiolipin (14-methyl-pentadecanoyl, iso-C16) + Glycerol  (cytosol)
   Genes: 483215.6.peg.1523 or 483215.6.peg.682

90. isoheptadecanoyl-cardiolipin synthase, EC 2.7.8.-
   2 Phosphatidylglycerol (15-methyl-hexadecanoyl, iso-C17) ⇌ cardiolipin (15-methyl-hexadecanoyl, iso-C17) + Glycerol  (cytosol)
   Genes: 483215.6.peg.1523 or 483215.6.peg.682

91. Glycerophosphodiester Phosphodiesterase (Glycerophosphocholine), EC 3.1.4.2, 3.1.4.46
   sn-Glycero-3-phosphocholine + H2O → Choline + Glycerol 3-phosphate + H+  (cytosol)
   Genes: 483215.6.peg.1732

92. Glycerol-3-Phosphate Dehydrogenase (NAD), EC 1.1.1.94
   Glycerol 3-phosphate + NAD+ ⇌ Dihydroxyacetone phosphate + H+ + NADH  (cytosol)
   Genes: 483215.6.peg.1606

93. Alkaline Phosphatase, EC 3.1.3.1
   Dihydroxyacetone phosphate + H2O → glycerone + phosphate  (cytosol)
   Genes: 483215.6.peg.2671 or 483215.6.peg.4154 or (483215.6.peg.698 and 483215.6.peg.699)

94. glycerol-3-phosphate dehydrogenase (NADP), EC 1.1.1.94
   Glycerol 3-phosphate + NADP+ → Dihydroxyacetone phosphate + H+ + NADPH  (cytosol)
   Genes: 483215.6.peg.1606

95. Glycerophosphodiester phosphodiesterase (Glycerophosphoethanolamine), EC 3.1.4.46
   sn-Glycero-3-phosphoethanolamine + H2O → Ethanolamine + Glycerol 3-phosphate + H+  (cytosol)
   Genes: 483215.6.peg.1732

96. Glycerophosphodiester phosphodiesterase (Glycerophosphoglycerol), EC 3.1.4.46
   Glycerophosphoglycerol + H2O → Glycerol 3-phosphate + Glycerol + H+  (cytosol)
   Genes: 483215.6.peg.1732